Glyoxylate and dicarboxylate metabolism in Streptococcus agalactiae str Gottschalk 999B
Subsystem of AGORA2 Streptococcus agalactiae str Gottschalk 999B, a genome-scale metabolic model of Streptococcus agalactiae str Gottschalk 999B, version 2.01. It holds 6 reactions and 7 genes.

- 3-Ethylmalate + CoA + H+ <-> Butanoyl-CoA + glyoxylate + H2O in the cytosol. 3-Ethylmalate glyoxylate-lyase (CoA-butanoylating), encoded by WP_000586353.1.
- glyoxylate + H2O + NAD+ -> 2 H+ + NADH + oxalate(2-) in the cytosol. Glyoxylate Oxidase, encoded by WP_000323650.1. MetaNetX MNXR100304.
- glyoxylate + H+ + NADH -> glycolate + NAD+ in the cytosol. Glycolate dehydrogenase (NAD) (EC 1.1.1.26), encoded by (SAG0216_RS113625 and SAG0216_RS113625) or SAG0216_RS113625. MetaNetX MNXR2759.
- glyoxylate + H+ + NADPH -> glycolate + NADP+ in the cytosol. Glycolate Dehydrogenase (NADP) (EC 1.1.1.79), encoded by SAG0216_RS113625 and SAG0216_RS113625. Rhea 10995; KEGG R00465; MetaNetX MNXR100332.
- CO2 + glycolaldehyde -> H+ + 3-hydroxypyruvate in the cytosol. Glycoaldehyde:CO2 ligase (EC 4.1.1.40), encoded by SAG0216_RS116265 or QOR44_RS02390. MetaNetX MNXR3013.
- 3-hydroxypyruvate <-> 2-Hydroxy-3-oxopropanoate in the cytosol. hydroxypyruvate isomerase (EC 5.3.1.22), encoded by WP_000686152.1 or lacA. MetaNetX MNXR3014.